Transport, periplasmatic in Escherichia coli DEC10A (part 1 of 5)
Subsystem of AGORA2 Escherichia coli DEC10A, a genome-scale metabolic model of Escherichia coli DEC10A, version 2.01. It holds 1141 reactions.

1. 1,5-Diaminopentane diffusion extracellular to periplasm
   1,5-Diaminopentane [extracellular space] <=> 1,5-Diaminopentane [periplasm]

2. Lysine/Cadaverine antiporter, periplasmatic
   1,5-Diaminopentane [cytosol] + H+ [periplasm] + L-lysine [periplasm] <=> 1,5-Diaminopentane [periplasm] + H+ [cytosol] + L-lysine [cytosol]

3. L-lysine reversible transport via proton symport, periplasmatic
   H+ [periplasm] + L-lysine [periplasm] <=> H+ [cytosol] + L-lysine [cytosol]

4. L-lysine transport out via proton antiport (cytoplasm to extracellular), periplasmatic
   H+ [periplasm] + L-lysine [cytosol] => H+ [cytosol] + L-lysine [periplasm]

5. L-lysine diffusion extracellular to periplasm
   L-lysine [extracellular space] <=> L-lysine [periplasm]

6. 1,5-Diaminopentane (cadaverine) export, periplasmatic
   1,5-Diaminopentane [cytosol] => 1,5-Diaminopentane [periplasm]

7. 1-hydroxy S-ibuprofen-glucuronide diffusion extracellular to periplasm
   1-hydroxy S-ibuprofen-glucuronide [extracellular space] <=> 1-hydroxy S-ibuprofen-glucuronide [periplasm]

8. Glucuronate transport in via proton symport (in),1-hydroxy S-ibuprofen-glucuronide, periplasmatic
   1-hydroxy S-ibuprofen-glucuronide [periplasm] + H+ [periplasm] => 1-hydroxy S-ibuprofen-glucuronide [cytosol] + H+ [cytosol]

9. beta-glucuronidase reaction product export,1-hydroxy S-ibuprofen, periplasmatic
   1-hydroxy S-ibuprofen [cytosol] => 1-hydroxy S-ibuprofen [periplasm]

10. 1-hydroxy S-ibuprofen diffusion extracellular to periplasm
   1-hydroxy S-ibuprofen [extracellular space] <=> 1-hydroxy S-ibuprofen [periplasm]

11. 1-OH-midazolam-glucuronide diffusion extracellular to periplasm
   1-OH-midazolam-glucuronide [extracellular space] <=> 1-OH-midazolam-glucuronide [periplasm]

12. Glucuronate transport in via proton symport 1-OH-midazolam-glucuronide, periplasmatic
   1-OH-midazolam-glucuronide [periplasm] + H+ [periplasm] => 1-OH-midazolam-glucuronide [cytosol] + H+ [cytosol]

13. beta-glucuronidase reaction product export 1-OH-midazolam, periplasmatic
   1-OH-midazolam [cytosol] => 1-OH-midazolam [periplasm]

14. 1-OH-midazolam diffusion extracellular to periplasm
   1-OH-midazolam [extracellular space] <=> 1-OH-midazolam [periplasm]

15. 2-Dehydro-3-deoxy-D-gluconate diffusion extracellular to periplasm
   2-Dehydro-3-deoxy-D-gluconate [extracellular space] <=> 2-Dehydro-3-deoxy-D-gluconate [periplasm]

16. 2-dehydro-3-deoxy-D-gluconate transport via proton symport, reversible, periplasmatic
   2-Dehydro-3-deoxy-D-gluconate [periplasm] + H+ [periplasm] <=> 2-Dehydro-3-deoxy-D-gluconate [cytosol] + H+ [cytosol]

17. 2-Demethylmenaquinone 8 diffusion extracellular to periplasm
   2-Demethylmenaquinone 8 [extracellular space] <=> 2-Demethylmenaquinone 8 [periplasm]

18. 2-Demethylmenaquinone 8 uptake via ABC transporter, periplasmatic
   2-Demethylmenaquinone 8 [periplasm] + ATP [cytosol] + H2O [cytosol] => 2-Demethylmenaquinone 8 [cytosol] + ADP [cytosol] + H+ [cytosol] + phosphate [cytosol]

19. 2-hydroxy-atorvastatin-acyl-glucuronide diffusion extracellular to periplasm
   2-hydroxy-atorvastatin-acyl-glucuronide [extracellular space] <=> 2-hydroxy-atorvastatin-acyl-glucuronide [periplasm]

20. Glucuronate transport in via proton symport 2-hydroxy-atorvastatin-acyl-glucuronide, periplasmatic
   2-hydroxy-atorvastatin-acyl-glucuronide [periplasm] + H+ [periplasm] => 2-hydroxy-atorvastatin-acyl-glucuronide [cytosol] + H+ [cytosol]

21. beta-glucuronidase reaction product export 2-hydroxy-atorvastatin-acid / ortho-hydroxy-atorvastatin acid, periplasmatic
   2-hydroxy-atorvastatin-acid / ortho-hydroxy-atorvastatin acid [cytosol] => 2-hydroxy-atorvastatin-acid / ortho-hydroxy-atorvastatin acid [periplasm]

22. 2-hydroxy-atorvastatin-acid / ortho-hydroxy-atorvastatin acid diffusion extracellular to periplasm
   2-hydroxy-atorvastatin-acid / ortho-hydroxy-atorvastatin acid [extracellular space] <=> 2-hydroxy-atorvastatin-acid / ortho-hydroxy-atorvastatin acid [periplasm]

23. 2-hydroxy-atorvastatin-lactone-glucuronide diffusion extracellular to periplasm
   2-hydroxy-atorvastatin-lactone-glucuronide [extracellular space] <=> 2-hydroxy-atorvastatin-lactone-glucuronide [periplasm]

24. Glucuronate transport in via proton symport 2-hydroxy-atorvastatin-lactone-glucuronide, periplasmatic
   2-hydroxy-atorvastatin-lactone-glucuronide [periplasm] + H+ [periplasm] => 2-hydroxy-atorvastatin-lactone-glucuronide [cytosol] + H+ [cytosol]

25. beta-glucuronidase reaction product export 2-hydroxy-atorvastatin-lactone / ortho-hydroxy-atorvastatin lactone, periplasmatic
   2-hydroxy-atorvastatin-lactone / ortho-hydroxy-atorvastatin lactone [cytosol] => 2-hydroxy-atorvastatin-lactone / ortho-hydroxy-atorvastatin lactone [periplasm]

26. 2-hydroxy-atorvastatin-lactone / ortho-hydroxy-atorvastatin lactone diffusion extracellular to periplasm
   2-hydroxy-atorvastatin-lactone / ortho-hydroxy-atorvastatin lactone [extracellular space] <=> 2-hydroxy-atorvastatin-lactone / ortho-hydroxy-atorvastatin lactone [periplasm]

27. 2-hydroxy S-ibuprofen-glucuronide diffusion extracellular to periplasm
   2-hydroxy S-ibuprofen-glucuronide [extracellular space] <=> 2-hydroxy S-ibuprofen-glucuronide [periplasm]

28. Glucuronate transport in via proton symport (in),2-hydroxy S-ibuprofen-glucuronide, periplasmatic
   2-hydroxy S-ibuprofen-glucuronide [periplasm] + H+ [periplasm] => 2-hydroxy S-ibuprofen-glucuronide [cytosol] + H+ [cytosol]

29. beta-glucuronidase reaction product export,2-hydroxy-S-ibuprofen, periplasmatic
   2-hydroxy-S-ibuprofen [cytosol] => 2-hydroxy-S-ibuprofen [periplasm]

30. 2-hydroxy-S-ibuprofen diffusion extracellular to periplasm
   2-hydroxy-S-ibuprofen [extracellular space] <=> 2-hydroxy-S-ibuprofen [periplasm]

31. 2-Oxobutanoate diffusion extracellular to periplasm
   2-Oxobutanoate [extracellular space] <=> 2-Oxobutanoate [periplasm]

32. 2-Oxobutanoate transport via proton symport, reversible, periplasmatic
   2-Oxobutanoate [periplasm] + H+ [periplasm] <=> 2-Oxobutanoate [cytosol] + H+ [cytosol]

33. 2-Hydroxy Carbamazepine Glucuronide diffusion extracellular to periplasm
   2-Hydroxy Carbamazepine Glucuronide [extracellular space] <=> 2-Hydroxy Carbamazepine Glucuronide [periplasm]

34. Glucuronate transport in via proton symport 2-Hydroxy Carbamazepine Glucuronide, periplasmatic
   2-Hydroxy Carbamazepine Glucuronide [periplasm] + H+ [periplasm] => 2-Hydroxy Carbamazepine Glucuronide [cytosol] + H+ [cytosol]

35. beta-glucuronidase reaction product export 2-Hydroxycarbamazepine, periplasmatic
   2-Hydroxycarbamazepine [cytosol] => 2-Hydroxycarbamazepine [periplasm]

36. 2-Hydroxycarbamazepine diffusion extracellular to periplasm
   2-Hydroxycarbamazepine [extracellular space] <=> 2-Hydroxycarbamazepine [periplasm]

37. 2-Hydroxymetronidazole Glucuronide diffusion extracellular to periplasm
   2-Hydroxymetronidazole Glucuronide [extracellular space] <=> 2-Hydroxymetronidazole Glucuronide [periplasm]

38. Glucuronate transport in via proton symport 2-Hydroxymetronidazole Glucuronide, periplasmatic
   2-Hydroxymetronidazole Glucuronide [periplasm] + H+ [periplasm] => 2-Hydroxymetronidazole Glucuronide [cytosol] + H+ [cytosol]

39. beta-glucuronidase reaction product export 2-Hydroxymetronidazole, periplasmatic
   2-Hydroxymetronidazole [cytosol] => 2-Hydroxymetronidazole [periplasm]

40. 2-Hydroxymetronidazole diffusion extracellular to periplasm
   2-Hydroxymetronidazole [extracellular space] <=> 2-Hydroxymetronidazole [periplasm]

41. (3,4-dihydroxyphenyl)acetate diffusion extracellular to periplasm
   (3,4-dihydroxyphenyl)acetate [extracellular space] <=> (3,4-dihydroxyphenyl)acetate [periplasm]

42. (3,4-dihydroxyphenyl)acetate transport in via proton symport reversible, periplasmatic
   (3,4-dihydroxyphenyl)acetate [periplasm] + H+ [periplasm] <=> (3,4-dihydroxyphenyl)acetate [cytosol] + H+ [cytosol]

43. L-dopa diffusion extracellular to periplasm
   L-dopa [extracellular space] <=> L-dopa [periplasm]

44. L-Dopa/Dopamine antiport, periplasmatic
   L-dopa [periplasm] + Dopamine [cytosol] <=> L-dopa [cytosol] + Dopamine [periplasm]

45. Dopamine diffusion extracellular to periplasm
   Dopamine [extracellular space] <=> Dopamine [periplasm]

46. 3-hydroxy S-ibuprofen-glucuronide diffusion extracellular to periplasm
   3-hydroxy S-ibuprofen-glucuronide [extracellular space] <=> 3-hydroxy S-ibuprofen-glucuronide [periplasm]

47. Glucuronate transport in via proton symport (in),3-hydroxy S-ibuprofen-glucuronide, periplasmatic
   3-hydroxy S-ibuprofen-glucuronide [periplasm] + H+ [periplasm] => 3-hydroxy S-ibuprofen-glucuronide [cytosol] + H+ [cytosol]

48. beta-glucuronidase reaction product export,3-hydroxy S-ibuprofen, periplasmatic
   3-hydroxy S-ibuprofen [cytosol] => 3-hydroxy S-ibuprofen [periplasm]

49. 3-hydroxy S-ibuprofen diffusion extracellular to periplasm
   3-hydroxy S-ibuprofen [extracellular space] <=> 3-hydroxy S-ibuprofen [periplasm]

50. 3-Hydroxyphenylacetate diffusion extracellular to periplasm
   3-Hydroxyphenylacetate [extracellular space] <=> 3-Hydroxyphenylacetate [periplasm]

51. 3-Hydroxyphenylacetate transport in via proton symport reversible, periplasmatic
   3-Hydroxyphenylacetate [periplasm] + H+ [periplasm] <=> 3-Hydroxyphenylacetate [cytosol] + H+ [cytosol]

52. beta-glucuronidase reaction product export 3-methoxy-acetaminophen, periplasmatic
   3-methoxy-acetaminophen [cytosol] => 3-methoxy-acetaminophen [periplasm]

53. 3-methoxy-acetaminophen diffusion extracellular to periplasm
   3-methoxy-acetaminophen [extracellular space] <=> 3-methoxy-acetaminophen [periplasm]

54. 3-Hydroxy Carbamazepine Glucuronide diffusion extracellular to periplasm
   3-Hydroxy Carbamazepine Glucuronide [extracellular space] <=> 3-Hydroxy Carbamazepine Glucuronide [periplasm]

55. Glucuronate transport in via proton symport 3-Hydroxy Carbamazepine Glucuronide, periplasmatic
   3-Hydroxy Carbamazepine Glucuronide [periplasm] + H+ [periplasm] => 3-Hydroxy Carbamazepine Glucuronide [cytosol] + H+ [cytosol]

56. beta-glucuronidase reaction product export 3-Hydroxycarbamazepine, periplasmatic
   3-Hydroxycarbamazepine [cytosol] => 3-Hydroxycarbamazepine [periplasm]

57. 3-Hydroxycarbamazepine diffusion extracellular to periplasm
   3-Hydroxycarbamazepine [extracellular space] <=> 3-Hydroxycarbamazepine [periplasm]

58. 3-Hydroxydesloratadine Glucuronide diffusion extracellular to periplasm
   3-Hydroxydesloratadine Glucuronide [extracellular space] <=> 3-Hydroxydesloratadine Glucuronide [periplasm]

59. Glucuronate transport in via proton symport 3-Hydroxydesloratadine Glucuronide, periplasmatic
   3-Hydroxydesloratadine Glucuronide [periplasm] + H+ [periplasm] => 3-Hydroxydesloratadine Glucuronide [cytosol] + H+ [cytosol]

60. beta-glucuronidase reaction product export 3-Hydroxydesloratadine, periplasmatic
   3-Hydroxydesloratadine [cytosol] => 3-Hydroxydesloratadine [periplasm]

61. 3-Hydroxydesloratadine diffusion extracellular to periplasm
   3-Hydroxydesloratadine [extracellular space] <=> 3-Hydroxydesloratadine [periplasm]

62. 3-Hydroxy N-Desethylamiodarone Glucuronide (3-Hydroxy_MDEA_Glc) (M15) diffusion extracellular to periplasm
   3-Hydroxy N-Desethylamiodarone Glucuronide (3-Hydroxy_MDEA_Glc) (M15) [extracellular space] <=> 3-Hydroxy N-Desethylamiodarone Glucuronide (3-Hydroxy_MDEA_Glc) (M15) [periplasm]

63. Glucuronate transport in via proton symport 3-Hydroxy N-Desethylamiodarone Glucuronide (3-Hydroxy_MDEA_Glc) (M15), periplasmatic
   3-Hydroxy N-Desethylamiodarone Glucuronide (3-Hydroxy_MDEA_Glc) (M15) [periplasm] + H+ [periplasm] => 3-Hydroxy N-Desethylamiodarone Glucuronide (3-Hydroxy_MDEA_Glc) (M15) [cytosol] + H+ [cytosol]

64. beta-glucuronidase reaction product export 3-Hydroxy N-Desethylamiodarone (3-Hydroxy_MDEA) (M8), periplasmatic
   3-Hydroxy N-Desethylamiodarone (3-Hydroxy_MDEA) (M8) [cytosol] => 3-Hydroxy N-Desethylamiodarone (3-Hydroxy_MDEA) (M8) [periplasm]

65. 3-Hydroxy N-Desethylamiodarone (3-Hydroxy_MDEA) (M8) diffusion extracellular to periplasm
   3-Hydroxy N-Desethylamiodarone (3-Hydroxy_MDEA) (M8) [extracellular space] <=> 3-Hydroxy N-Desethylamiodarone (3-Hydroxy_MDEA) (M8) [periplasm]

66. 3-Hydroxymorphinan O-Glucuronide diffusion extracellular to periplasm
   3-Hydroxymorphinan O-Glucuronide [extracellular space] <=> 3-Hydroxymorphinan O-Glucuronide [periplasm]

67. Glucuronate transport in via proton symport 3-Hydroxymorphinan O-Glucuronide, periplasmatic
   3-Hydroxymorphinan O-Glucuronide [periplasm] + H+ [periplasm] => 3-Hydroxymorphinan O-Glucuronide [cytosol] + H+ [cytosol]

68. beta-glucuronidase reaction product export 3-Hydroxymorphinan, periplasmatic
   3-Hydroxymorphinan [cytosol] => 3-Hydroxymorphinan [periplasm]

69. 3-Hydroxymorphinan diffusion extracellular to periplasm
   3-Hydroxymorphinan [extracellular space] <=> 3-Hydroxymorphinan [periplasm]

70. 4-Aminobutanoate diffusion extracellular to periplasm
   4-Aminobutanoate [extracellular space] <=> 4-Aminobutanoate [periplasm]

71. 4-aminobutyrate reversible transport in via proton symport, irreversible, periplasmatic
   4-Aminobutanoate [periplasm] + H+ [periplasm] => 4-Aminobutanoate [cytosol] + H+ [cytosol]

72. 4-aminobutyrate/glutamate antiport, periplasmatic
   4-Aminobutanoate [cytosol] + L-glutamate [periplasm] <=> 4-Aminobutanoate [periplasm] + L-glutamate [cytosol]

73. 4-Aminobenzoate diffusion extracellular to periplasm
   4-Aminobenzoate [extracellular space] <=> 4-Aminobenzoate [periplasm]

74. 4-aminobenzoic acid transport via proton symport, periplasmatic
   4-Aminobenzoate [periplasm] + H+ [periplasm] => 4-Aminobenzoate [cytosol] + H+ [cytosol]

75. 4-Dehydroxytempol 1-O-Glucuronide diffusion extracellular to periplasm
   4-Dehydroxytempol 1-O-Glucuronide [extracellular space] <=> 4-Dehydroxytempol 1-O-Glucuronide [periplasm]

76. Glucuronate transport in via proton symport 4-Dehydroxytempol 1-O-Glucuronide, periplasmatic
   4-Dehydroxytempol 1-O-Glucuronide [periplasm] + H+ [periplasm] => 4-Dehydroxytempol 1-O-Glucuronide [cytosol] + H+ [cytosol]

77. beta-glucuronidase reaction product export 4-Dehydroxytempol, periplasmatic
   4-Dehydroxytempol [cytosol] => 4-Dehydroxytempol [periplasm]

78. 4-Dehydroxytempol diffusion extracellular to periplasm
   4-Dehydroxytempol [extracellular space] <=> 4-Dehydroxytempol [periplasm]

79. 4-OH-midazolam-glucuronide diffusion extracellular to periplasm
   4-OH-midazolam-glucuronide [extracellular space] <=> 4-OH-midazolam-glucuronide [periplasm]

80. Glucuronate transport in via proton symport 4-OH-midazolam-glucuronide, periplasmatic
   4-OH-midazolam-glucuronide [periplasm] + H+ [periplasm] => 4-OH-midazolam-glucuronide [cytosol] + H+ [cytosol]

81. (4-hydroxyphenyl)acetaldehyde diffusion extracellular to periplasm
   (4-hydroxyphenyl)acetaldehyde [extracellular space] <=> (4-hydroxyphenyl)acetaldehyde [periplasm]

82. (4-hydroxyphenyl)acetaldehyde transport in via proton symport reversible, periplasmatic
   (4-hydroxyphenyl)acetaldehyde [periplasm] + H+ [periplasm] <=> (4-hydroxyphenyl)acetaldehyde [cytosol] + H+ [cytosol]

83. beta-glucuronidase reaction product export 4-OH-midazolam, periplasmatic
   4-OH-midazolam [cytosol] => 4-OH-midazolam [periplasm]

84. 4-OH-midazolam diffusion extracellular to periplasm
   4-OH-midazolam [extracellular space] <=> 4-OH-midazolam [periplasm]

85. 4-Hydroxydiclofenac Glucuronide diffusion extracellular to periplasm
   4-Hydroxydiclofenac Glucuronide [extracellular space] <=> 4-Hydroxydiclofenac Glucuronide [periplasm]

86. Glucuronate transport in via proton symport 4-Hydroxydiclofenac Glucuronide, periplasmatic
   4-Hydroxydiclofenac Glucuronide [periplasm] + H+ [periplasm] => 4-Hydroxydiclofenac Glucuronide [cytosol] + H+ [cytosol]

87. beta-glucuronidase reaction product export 4-Hydroxydiclofenac, periplasmatic
   4-Hydroxydiclofenac [cytosol] => 4-Hydroxydiclofenac [periplasm]

88. 4-Hydroxydiclofenac diffusion extracellular to periplasm
   4-Hydroxydiclofenac [extracellular space] <=> 4-Hydroxydiclofenac [periplasm]

89. 4-Hydroxybenzyl Ketoprofen Glucuronide diffusion extracellular to periplasm
   4-Hydroxybenzyl Ketoprofen Glucuronide [extracellular space] <=> 4-Hydroxybenzyl Ketoprofen Glucuronide [periplasm]

90. Glucuronate transport in via proton symport 4-Hydroxybenzyl Ketoprofen Glucuronide, periplasmatic
   4-Hydroxybenzyl Ketoprofen Glucuronide [periplasm] + H+ [periplasm] => 4-Hydroxybenzyl Ketoprofen Glucuronide [cytosol] + H+ [cytosol]

91. beta-glucuronidase reaction product export 4-Hydroxybenzyl Ketoprofen, periplasmatic
   4-Hydroxybenzyl Ketoprofen [cytosol] => 4-Hydroxybenzyl Ketoprofen [periplasm]

92. 4-Hydroxybenzyl Ketoprofen diffusion extracellular to periplasm
   4-Hydroxybenzyl Ketoprofen [extracellular space] <=> 4-Hydroxybenzyl Ketoprofen [periplasm]

93. 4-Hydroxy Levamisole Glucuronide diffusion extracellular to periplasm
   4-Hydroxy Levamisole Glucuronide [extracellular space] <=> 4-Hydroxy Levamisole Glucuronide [periplasm]

94. Glucuronate transport in via proton symport 4-Hydroxy Levamisole Glucuronide, periplasmatic
   4-Hydroxy Levamisole Glucuronide [periplasm] + H+ [periplasm] => 4-Hydroxy Levamisole Glucuronide [cytosol] + H+ [cytosol]

95. beta-glucuronidase reaction product export 4-Hydroxy Levamisole (M1), periplasmatic
   4-Hydroxy Levamisole (M1) [cytosol] => 4-Hydroxy Levamisole (M1) [periplasm]

96. 4-Hydroxy Levamisole (M1) diffusion extracellular to periplasm
   4-Hydroxy Levamisole (M1) [extracellular space] <=> 4-Hydroxy Levamisole (M1) [periplasm]

97. 4-Hydroxymethamphetamine Glucuronide diffusion extracellular to periplasm
   4-Hydroxymethamphetamine Glucuronide [extracellular space] <=> 4-Hydroxymethamphetamine Glucuronide [periplasm]

98. Glucuronate transport in via proton symport 4-Hydroxymethamphetamine Glucuronide, periplasmatic
   4-Hydroxymethamphetamine Glucuronide [periplasm] + H+ [periplasm] => 4-Hydroxymethamphetamine Glucuronide [cytosol] + H+ [cytosol]

99. beta-glucuronidase reaction product export 4-Hydroxymethamphetamine, periplasmatic
   4-Hydroxymethamphetamine [cytosol] => 4-Hydroxymethamphetamine [periplasm]

100. 4-Hydroxymethamphetamine diffusion extracellular to periplasm
   4-Hydroxymethamphetamine [extracellular space] <=> 4-Hydroxymethamphetamine [periplasm]

101. 4-Hydroxypropranolol Glucuronide diffusion extracellular to periplasm
   4-Hydroxypropranolol Glucuronide [extracellular space] <=> 4-Hydroxypropranolol Glucuronide [periplasm]

102. Glucuronate transport in via proton symport 4-Hydroxypropranolol Glucuronide, periplasmatic
   4-Hydroxypropranolol Glucuronide [periplasm] + H+ [periplasm] => 4-Hydroxypropranolol Glucuronide [cytosol] + H+ [cytosol]

103. beta-glucuronidase reaction product export 4-Hydroxypropanolol, periplasmatic
   4-Hydroxypropanolol [cytosol] => 4-Hydroxypropanolol [periplasm]

104. 4-Hydroxypropanolol diffusion extracellular to periplasm
   4-Hydroxypropanolol [extracellular space] <=> 4-Hydroxypropanolol [periplasm]

105. 4-Hydroxy Triazolam Glucuronide diffusion extracellular to periplasm
   4-Hydroxy Triazolam Glucuronide [extracellular space] <=> 4-Hydroxy Triazolam Glucuronide [periplasm]

106. Glucuronate transport in via proton symport 4-Hydroxy Triazolam Glucuronide, periplasmatic
   4-Hydroxy Triazolam Glucuronide [periplasm] + H+ [periplasm] => 4-Hydroxy Triazolam Glucuronide [cytosol] + H+ [cytosol]

107. beta-glucuronidase reaction product export 4-Hydroxytriazolam, periplasmatic
   4-Hydroxytriazolam [cytosol] => 4-Hydroxytriazolam [periplasm]

108. 4-Hydroxytriazolam diffusion extracellular to periplasm
   4-Hydroxytriazolam [extracellular space] <=> 4-Hydroxytriazolam [periplasm]

109. 4-Hydroxyvoriconazole Glucuronide diffusion extracellular to periplasm
   4-Hydroxyvoriconazole Glucuronide [extracellular space] <=> 4-Hydroxyvoriconazole Glucuronide [periplasm]

110. Glucuronate transport in via proton symport 4-Hydroxyvoriconazole Glucuronide, periplasmatic
   4-Hydroxyvoriconazole Glucuronide [periplasm] + H+ [periplasm] => 4-Hydroxyvoriconazole Glucuronide [cytosol] + H+ [cytosol]

111. beta-glucuronidase reaction product export 4-Hydroxyvoriconazole, periplasmatic
   4-Hydroxyvoriconazole [cytosol] => 4-Hydroxyvoriconazole [periplasm]

112. 4-Hydroxyvoriconazole diffusion extracellular to periplasm
   4-Hydroxyvoriconazole [extracellular space] <=> 4-Hydroxyvoriconazole [periplasm]

113. 5-Fluorouracil diffusion extracellular to periplasm
   5-Fluorouracil [extracellular space] <=> 5-Fluorouracil [periplasm]

114. 5-Fluorouracil transport via Faciliated Diffusion, periplasmatic
   5-Fluorouracil [periplasm] <=> 5-Fluorouracil [cytosol]

115. 5-Methyltetrahydrofolate diffusion extracellular to periplasm
   5-Methyltetrahydrofolate [extracellular space] <=> 5-Methyltetrahydrofolate [periplasm]

116. 5-hydroxy-fluvastatin-glucuronide diffusion extracellular to periplasm
   5-hydroxy-fluvastatin-glucuronide [extracellular space] <=> 5-hydroxy-fluvastatin-glucuronide [periplasm]

117. Glucuronate transport in via proton symport 5-hydroxy-fluvastatin-glucuronide, periplasmatic
   5-hydroxy-fluvastatin-glucuronide [periplasm] + H+ [periplasm] => 5-hydroxy-fluvastatin-glucuronide [cytosol] + H+ [cytosol]

118. beta-glucuronidase reaction product export 5-hydroxy-fluvastatin, periplasmatic
   5-hydroxy-fluvastatin [cytosol] => 5-hydroxy-fluvastatin [periplasm]

119. 5-hydroxy-fluvastatin diffusion extracellular to periplasm
   5-hydroxy-fluvastatin [extracellular space] <=> 5-hydroxy-fluvastatin [periplasm]

120. 5-Hydroxy-Sulfapyridine-O-Glucuronide diffusion extracellular to periplasm
   5-Hydroxy-Sulfapyridine-O-Glucuronide [extracellular space] <=> 5-Hydroxy-Sulfapyridine-O-Glucuronide [periplasm]

121. Glucuronate transport in via proton symport 5-Hydroxy-Sulfapyridine-O-Glucuronide, periplasmatic
   5-Hydroxy-Sulfapyridine-O-Glucuronide [periplasm] + H+ [periplasm] => 5-Hydroxy-Sulfapyridine-O-Glucuronide [cytosol] + H+ [cytosol]

122. beta-glucuronidase reaction product export 5-Hydroxy-Sulfapyridine, periplasmatic
   5-Hydroxy-Sulfapyridine [cytosol] => 5-Hydroxy-Sulfapyridine [periplasm]

123. 5-Hydroxy-Sulfapyridine diffusion extracellular to periplasm
   5-Hydroxy-Sulfapyridine [extracellular space] <=> 5-Hydroxy-Sulfapyridine [periplasm]

124. 6-beta-OH-gliclazide-glucuronide diffusion extracellular to periplasm
   6-beta-OH-gliclazide-glucuronide [extracellular space] <=> 6-beta-OH-gliclazide-glucuronide [periplasm]

125. Glucuronate transport in via proton symport 6-beta-OH-gliclazide-glucuronide, periplasmatic
   6-beta-OH-gliclazide-glucuronide [periplasm] + H+ [periplasm] => 6-beta-OH-gliclazide-glucuronide [cytosol] + H+ [cytosol]

126. beta-glucuronidase reaction product export 6-beta-OH-gliclazide, periplasmatic
   6-beta-OH-gliclazide [cytosol] => 6-beta-OH-gliclazide [periplasm]

127. 6-beta-OH-gliclazide diffusion extracellular to periplasm
   6-beta-OH-gliclazide [extracellular space] <=> 6-beta-OH-gliclazide [periplasm]

128. 6-hydroxy-fluvastatin-glucuronide diffusion extracellular to periplasm
   6-hydroxy-fluvastatin-glucuronide [extracellular space] <=> 6-hydroxy-fluvastatin-glucuronide [periplasm]

129. Glucuronate transport in via proton symport 6-hydroxy-fluvastatin-glucuronide, periplasmatic
   6-hydroxy-fluvastatin-glucuronide [periplasm] + H+ [periplasm] => 6-hydroxy-fluvastatin-glucuronide [cytosol] + H+ [cytosol]

130. beta-glucuronidase reaction product export 6-hydroxy-fluvastatin, periplasmatic
   6-hydroxy-fluvastatin [cytosol] => 6-hydroxy-fluvastatin [periplasm]

131. 6-hydroxy-fluvastatin diffusion extracellular to periplasm
   6-hydroxy-fluvastatin [extracellular space] <=> 6-hydroxy-fluvastatin [periplasm]

132. 7-Aminoclonazepam diffusion extracellular to periplasm
   7-Aminoclonazepam [extracellular space] <=> 7-Aminoclonazepam [periplasm]

133. 7-beta-OH-gliclazide-glucuronide diffusion extracellular to periplasm
   7-beta-OH-gliclazide-glucuronide [extracellular space] <=> 7-beta-OH-gliclazide-glucuronide [periplasm]

134. Glucuronate transport in via proton symport (in),7-beta-OH-gliclazide-glucuronide, periplasmatic
   7-beta-OH-gliclazide-glucuronide [periplasm] + H+ [periplasm] => 7-beta-OH-gliclazide-glucuronide [cytosol] + H+ [cytosol]

135. beta-glucuronidase reaction product export,7-beta-OH-gliclazide, periplasmatic
   7-beta-OH-gliclazide [cytosol] => 7-beta-OH-gliclazide [periplasm]

136. 7-beta-OH-gliclazide diffusion extracellular to periplasm
   7-beta-OH-gliclazide [extracellular space] <=> 7-beta-OH-gliclazide [periplasm]

137. 7-Dehydrochenodeoxycholate diffusion extracellular to periplasm
   7-Dehydrochenodeoxycholate [extracellular space] <=> 7-Dehydrochenodeoxycholate [periplasm]

138. 3alpha,12alpha-Dihydroxy-7-oxo-5beta-cholanate diffusion extracellular to periplasm
   3alpha,12alpha-Dihydroxy-7-oxo-5beta-cholanate [extracellular space] <=> 3alpha,12alpha-Dihydroxy-7-oxo-5beta-cholanate [periplasm]

139. Bile acid transport, 7-Dehydrocholate, periplasmatic
   3alpha,12alpha-Dihydroxy-7-oxo-5beta-cholanate [periplasm] + H+ [periplasm] <=> 3alpha,12alpha-Dihydroxy-7-oxo-5beta-cholanate [cytosol] + H+ [cytosol]

140. 7-hydroxy-Efavirenz Glucuronide diffusion extracellular to periplasm
   7-hydroxy-Efavirenz Glucuronide [extracellular space] <=> 7-hydroxy-Efavirenz Glucuronide [periplasm]

141. Glucuronate transport in via proton symport 7-hydroxy-Efavirenz Glucuronide, periplasmatic
   7-hydroxy-Efavirenz Glucuronide [periplasm] + H+ [periplasm] => 7-hydroxy-Efavirenz Glucuronide [cytosol] + H+ [cytosol]

142. beta-glucuronidase reaction product export 7-hydroxy-Efavirenz, periplasmatic
   7-hydroxy-Efavirenz [cytosol] => 7-hydroxy-Efavirenz [periplasm]

143. 7-hydroxy-Efavirenz diffusion extracellular to periplasm
   7-hydroxy-Efavirenz [extracellular space] <=> 7-hydroxy-Efavirenz [periplasm]

144. 8,14-Dihydroxyefavirenz Glucuronide diffusion extracellular to periplasm
   8,14-Dihydroxyefavirenz Glucuronide [extracellular space] <=> 8,14-Dihydroxyefavirenz Glucuronide [periplasm]

145. Glucuronate transport in via proton symport 8 14-Dihydroxyefavirenz Glucuronide, periplasmatic
   8,14-Dihydroxyefavirenz Glucuronide [periplasm] + H+ [periplasm] => 8,14-Dihydroxyefavirenz Glucuronide [cytosol] + H+ [cytosol]

146. beta-glucuronidase reaction product export 8 14-Dihydroxyefavirenz, periplasmatic
   8,14-Dihydroxyefavirenz [cytosol] => 8,14-Dihydroxyefavirenz [periplasm]

147. 8,14-Dihydroxyefavirenz diffusion extracellular to periplasm
   8,14-Dihydroxyefavirenz [extracellular space] <=> 8,14-Dihydroxyefavirenz [periplasm]

148. 8-hydroxy-Efavirenz Glucuronide diffusion extracellular to periplasm
   8-hydroxy-Efavirenz Glucuronide [extracellular space] <=> 8-hydroxy-Efavirenz Glucuronide [periplasm]

149. Glucuronate transport in via proton symport 8-hydroxy-Efavirenz Glucuronide, periplasmatic
   8-hydroxy-Efavirenz Glucuronide [periplasm] + H+ [periplasm] => 8-hydroxy-Efavirenz Glucuronide [cytosol] + H+ [cytosol]

150. beta-glucuronidase reaction product export 8-hydroxy-Efavirenz, periplasmatic
   8-hydroxy-Efavirenz [cytosol] => 8-hydroxy-Efavirenz [periplasm]

151. 8-hydroxy-Efavirenz diffusion extracellular to periplasm
   8-hydroxy-Efavirenz [extracellular space] <=> 8-hydroxy-Efavirenz [periplasm]

152. acetaldehyde diffusion extracellular to periplasm
   Acetaldehyde [extracellular space] <=> Acetaldehyde [periplasm]

153. Acetaldehyde Reversible Transport, periplasmatic
   Acetaldehyde [periplasm] <=> Acetaldehyde [cytosol]

154. N-acetyl-D-glucosamine diffusion extracellular to periplasm
   N-acetyl-D-glucosamine [extracellular space] <=> N-acetyl-D-glucosamine [periplasm]

155. N-Acetyl-D-glucosamine transport via PEP:Pyr PTS, periplasmatic
   N-acetyl-D-glucosamine [periplasm] + Phosphoenolpyruvate [cytosol] => N-acetyl-D-glucosamine 6-phosphate(2-) [cytosol] + Pyruvate [cytosol]

156. Acetaminophen glucuronide diffusion extracellular to periplasm
   Acetaminophen glucuronide [extracellular space] <=> Acetaminophen glucuronide [periplasm]

157. Glucuronate transport in via proton symport Acetaminophen glucuronide, periplasmatic
   Acetaminophen glucuronide [periplasm] + H+ [periplasm] => Acetaminophen glucuronide [cytosol] + H+ [cytosol]

158. Acetaminophen Glucuronide diffusion extracellular to periplasm
   Acetaminophen Glucuronide [extracellular space] <=> Acetaminophen Glucuronide [periplasm]

159. Glucuronate transport in via proton symport Acetaminophen Glucuronide, periplasmatic
   Acetaminophen Glucuronide [periplasm] + H+ [periplasm] => Acetaminophen Glucuronide [cytosol] + H+ [cytosol]

160. beta-glucuronidase reaction product export Acetaminophen, periplasmatic
   acetaminophen/ paracetamol [cytosol] => acetaminophen/ paracetamol [periplasm]

161. acetaminophen/ paracetamol diffusion extracellular to periplasm
   acetaminophen/ paracetamol [extracellular space] <=> acetaminophen/ paracetamol [periplasm]

162. Acetyl 4-Aminobenzoylglycine Glucuronide diffusion extracellular to periplasm
   Acetyl 4-Aminobenzoylglycine Glucuronide [extracellular space] <=> Acetyl 4-Aminobenzoylglycine Glucuronide [periplasm]

163. Glucuronate transport in via proton symport Acetyl 4-Aminobenzoylglycine Glucuronide, periplasmatic
   Acetyl 4-Aminobenzoylglycine Glucuronide [periplasm] + H+ [periplasm] => Acetyl 4-Aminobenzoylglycine Glucuronide [cytosol] + H+ [cytosol]

164. beta-glucuronidase reaction product export Acetyl 4-Aminobenzoylglycine, periplasmatic
   Acetyl 4-Aminobenzoylglycine [cytosol] => Acetyl 4-Aminobenzoylglycine [periplasm]

165. Acetyl 4-Aminobenzoylglycine diffusion extracellular to periplasm
   Acetyl 4-Aminobenzoylglycine [extracellular space] <=> Acetyl 4-Aminobenzoylglycine [periplasm]

166. acetate diffusion extracellular to periplasm
   Acetate [extracellular space] <=> Acetate [periplasm]

167. acetate transporter, periplasmatic
   Acetate [periplasm] <=> Acetate [cytosol]

168. Adenosine diffusion extracellular to periplasm
   Adenosine [extracellular space] <=> Adenosine [periplasm]

169. Adenosine Transport Cnt3, periplasmatic
   Adenosine [periplasm] + H+ [periplasm] <=> Adenosine [cytosol] + H+ [cytosol]

170. Adenosylcobalamin diffusion extracellular to periplasm
   Adenosylcobalamin [extracellular space] <=> Adenosylcobalamin [periplasm]

171. Adenosylcobalamin transport via ABC system, periplasmatic
   Adenosylcobalamin [periplasm] + ATP [cytosol] + H2O [cytosol] => Adenosylcobalamin [cytosol] + ADP [cytosol] + H+ [cytosol] + phosphate [cytosol]

172. Release of B12 by SIMPle Diffusion, periplasmatic
   Adenosylcobalamin [cytosol] => Adenosylcobalamin [periplasm]

173. 2-Oxoglutarate diffusion extracellular to periplasm
   2-Oxoglutarate [extracellular space] <=> 2-Oxoglutarate [periplasm]

174. 2-oxoglutarate reversible transport via symport, periplasmatic
   2-Oxoglutarate [periplasm] + H+ [periplasm] <=> 2-Oxoglutarate [cytosol] + H+ [cytosol]

175. L-alanyl-L-aspartate diffusion extracellular to periplasm
   L-alanyl-L-aspartate [extracellular space] <=> L-alanyl-L-aspartate [periplasm]

176. L-alanyl-L-aspartate transport via ABC system, periplasmatic
   L-alanyl-L-aspartate [periplasm] + ATP [cytosol] + H2O [cytosol] => ADP [cytosol] + L-alanyl-L-aspartate [cytosol] + H+ [cytosol] + phosphate [cytosol]

177. L-alanyl-L-glutamine diffusion extracellular to periplasm
   L-alanyl-L-glutamine [extracellular space] <=> L-alanyl-L-glutamine [periplasm]

178. L-alanyl-L-glutamine transport via ABC system, periplasmatic
   L-alanyl-L-glutamine [periplasm] + ATP [cytosol] + H2O [cytosol] => ADP [cytosol] + L-alanyl-L-glutamine [cytosol] + H+ [cytosol] + phosphate [cytosol]

179. L-alanyl-L-glutamate diffusion extracellular to periplasm
   L-alanyl-L-glutamate [extracellular space] <=> L-alanyl-L-glutamate [periplasm]

180. L-alanyl-L-glutamate transport via ABC system, periplasmatic
   L-alanyl-L-glutamate [periplasm] + ATP [cytosol] + H2O [cytosol] => ADP [cytosol] + L-alanyl-L-glutamate [cytosol] + H+ [cytosol] + phosphate [cytosol]

181. L-alanylglycine diffusion extracellular to periplasm
   L-alanylglycine [extracellular space] <=> L-alanylglycine [periplasm]

182. L-alanylglycine transport via ABC system, periplasmatic
   L-alanylglycine [periplasm] + ATP [cytosol] + H2O [cytosol] => ADP [cytosol] + L-alanylglycine [cytosol] + H+ [cytosol] + phosphate [cytosol]

183. L-alanyl-L-histidine diffusion extracellular to periplasm
   L-alanyl-L-histidine [extracellular space] <=> L-alanyl-L-histidine [periplasm]

184. L-alanyl-L-histidine transport via ABC system, periplasmatic
   L-alanyl-L-histidine [periplasm] + ATP [cytosol] + H2O [cytosol] => ADP [cytosol] + L-alanyl-L-histidine [cytosol] + H+ [cytosol] + phosphate [cytosol]

185. L-alanyl-L-leucine diffusion extracellular to periplasm
   L-alanyl-L-leucine [extracellular space] <=> L-alanyl-L-leucine [periplasm]

186. L-alanyl-L-leucine transport via ABC system, periplasmatic
   L-alanyl-L-leucine [periplasm] + ATP [cytosol] + H2O [cytosol] => ADP [cytosol] + L-alanyl-L-leucine [cytosol] + H+ [cytosol] + phosphate [cytosol]

187. L-alanyl-L-threonine diffusion extracellular to periplasm
   L-alanyl-L-threonine [extracellular space] <=> L-alanyl-L-threonine [periplasm]

188. L-alanyl-L-threonine transport via ABC system, periplasmatic
   L-alanyl-L-threonine [periplasm] + ATP [cytosol] + H2O [cytosol] => ADP [cytosol] + L-alanyl-L-threonine [cytosol] + H+ [cytosol] + phosphate [cytosol]

189. D-alanine diffusion extracellular to periplasm
   D-alanine [extracellular space] <=> D-alanine [periplasm]

190. D-Alanine Transport via Proton Symport, periplasmatic
   D-alanine [periplasm] + H+ [periplasm] <=> D-alanine [cytosol] + H+ [cytosol]

191. L-alanine diffusion extracellular to periplasm
   L-alanine [extracellular space] <=> L-alanine [periplasm]

192. Transport of Alanine via Pat4, periplasmatic
   L-alanine [periplasm] <=> L-alanine [cytosol]

193. L-alanine transport in via proton symport, periplasmatic
   L-alanine [periplasm] + H+ [periplasm] => L-alanine [cytosol] + H+ [cytosol]

194. Allantoin diffusion extracellular to periplasm
   Allantoin [extracellular space] <=> Allantoin [periplasm]

195. Allatoin transport in via proton symport, periplasmatic
   Allantoin [periplasm] + H+ [periplasm] <=> Allantoin [cytosol] + H+ [cytosol]

196. 4-Hydroxyalprazolam Glucuronide diffusion extracellular to periplasm
   4-Hydroxyalprazolam Glucuronide [extracellular space] <=> 4-Hydroxyalprazolam Glucuronide [periplasm]

197. Glucuronate transport in via proton symport 4-Hydroxyalprazolam Glucuronide, periplasmatic
   4-Hydroxyalprazolam Glucuronide [periplasm] + H+ [periplasm] => 4-Hydroxyalprazolam Glucuronide [cytosol] + H+ [cytosol]

198. beta-glucuronidase reaction product export 4-Hydroxyalprazolam, periplasmatic
   4-Hydroxyalprazolam [cytosol] => 4-Hydroxyalprazolam [periplasm]

199. 4-Hydroxyalprazolam diffusion extracellular to periplasm
   4-Hydroxyalprazolam [extracellular space] <=> 4-Hydroxyalprazolam [periplasm]

200. Alpha-Hydroxyalprazolam Glucuronide diffusion extracellular to periplasm
   Alpha-Hydroxyalprazolam Glucuronide [extracellular space] <=> Alpha-Hydroxyalprazolam Glucuronide [periplasm]

201. Glucuronate transport in via proton symport Alpha-Hydroxyalprazolam Glucuronide, periplasmatic
   Alpha-Hydroxyalprazolam Glucuronide [periplasm] + H+ [periplasm] => Alpha-Hydroxyalprazolam Glucuronide [cytosol] + H+ [cytosol]

202. beta-glucuronidase reaction product export Alpha-Hydroxyalprazolam, periplasmatic
   Alpha-Hydroxyalprazolam [cytosol] => Alpha-Hydroxyalprazolam [periplasm]

203. Alpha-Hydroxyalprazolam diffusion extracellular to periplasm
   Alpha-Hydroxyalprazolam [extracellular space] <=> Alpha-Hydroxyalprazolam [periplasm]

204. Desmethylalfentanil Glucuronide (AM14 Glucuronide) diffusion extracellular to periplasm
   Desmethylalfentanil Glucuronide (AM14 Glucuronide) [extracellular space] <=> Desmethylalfentanil Glucuronide (AM14 Glucuronide) [periplasm]

205. Glucuronate transport in via proton symport Desmethylalfentanil Glucuronide (AM14 Glucuronide), periplasmatic
   Desmethylalfentanil Glucuronide (AM14 Glucuronide) [periplasm] + H+ [periplasm] => Desmethylalfentanil Glucuronide (AM14 Glucuronide) [cytosol] + H+ [cytosol]

206. beta-glucuronidase reaction product export Desmethylalfentanil (AM14), periplasmatic
   Desmethylalfentanil (AM14) [cytosol] => Desmethylalfentanil (AM14) [periplasm]

207. Desmethylalfentanil (AM14) diffusion extracellular to periplasm
   Desmethylalfentanil (AM14) [extracellular space] <=> Desmethylalfentanil (AM14) [periplasm]

208. beta-glucuronidase reaction product export AM1c (cyclosporine), periplasmatic
   AM1c (cyclosporine) [cytosol] => AM1c (cyclosporine) [periplasm]

209. AM1c (cyclosporine) diffusion extracellular to periplasm
   AM1c (cyclosporine) [extracellular space] <=> AM1c (cyclosporine) [periplasm]

210. AM1c-glucuronide (cyclosporine) diffusion extracellular to periplasm
   AM1c-glucuronide (cyclosporine) [extracellular space] <=> AM1c-glucuronide (cyclosporine) [periplasm]

211. Glucuronate transport in via proton symport AM1c-glucuronide (cyclosporine), periplasmatic
   AM1c-glucuronide (cyclosporine) [periplasm] + H+ [periplasm] => AM1c-glucuronide (cyclosporine) [cytosol] + H+ [cytosol]